Results_SteadyCom_auxotrophy_ammonia_depletion (Riemer1818/cattlelyst_models_2021): Reactions with no subsystem (part 6 of 11)
Organism: an organism or community that the file does not name
2026 reactions and 1396 genes.

979. 5,6-dimethylbenzimidazole synthase (Prxn15951[c0])
   O2 + FMNH2 → H2O + D Erythrose4 phosphate + Dimethylbenzimidazole  (cytosol)

980. D erythrose 4 phosphate NAD plus oxidoreductase (Prxn01331[c0])
   H2O + NAD + D Erythrose4 phosphate → 2 H plus + NADH + 4 Phosphoerythronate  (cytosol)
   Genes: fig|266.10.peg.3622 or fig|266.10.peg.4009

981. myo Inositol NAD plus 2 oxidoreductase (Prxn00879[c0])
   NAD + L Inositol ⇌ H plus + NADH + 2 Inosose  (cytosol)
   Genes: fig|266.10.peg.3920 or fig|266.10.peg.3918

982. S 3 Hydroxytetradecanoyl CoA NAD plus oxidoreductase (Prxn06777[c0])
   NAD + S 3 Hydroxytetradecanoyl CoA ⇌ H plus + NADH + 3 Oxotetradecanoyl CoA  (cytosol)
   Genes: ((fig|266.10.peg.1267 or fig|266.10.peg.3751 or fig|266.10.peg.3712 or fig|266.10.peg.2924 or fig|266.10.peg.661 or fig|266.10.peg.4599) and fig|266.10.peg.3712) or fig|266.10.peg.1267 or fig|266.10.peg.3751 or fig|266.10.peg.2924 or fig|266.10.peg.3712 or fig|266.10.peg.661 or fig|266.10.peg.4599

983. 10 methyl trans undec 2 enoyl ACP NAD plus oxidoreductase A specific (Prxn05448[c0])
   H plus + NADH + 10 methyl trans undec 2 enoyl ACP → NAD + 10 methyl undecanoyl ACP  (cytosol)
   Genes: fig|266.10.peg.813 or fig|266.10.peg.3950

984. 10 methyl undecanoyl ACP malonyl acyl carrier protein C acyltransferase decarboxylating (Prxn05425[c0])
   Malonyl acyl carrierprotein + 10 methyl undecanoyl ACP → CO2 + ACP + 12 methyl 3 oxo tridecanoyl ACP  (cytosol)
   Genes: fig|266.10.peg.1486 and fig|266.10.peg.3747

985. fatty acyl ACP synthase n C14 0ACP mitochondrial (Prxn09436[c0])
   H2O + CO2 + 2 NADP + Myristoyl ACP + ACP → 2 H plus + 2 NADPH + Malonyl acyl carrierprotein + Dodecanoyl ACP  (cytosol)
   Genes: unknown gene

986. 6 methyl trans hept 2 enoyl ACP NAD plus oxidoreductase A specific (Prxn05446[c0])
   H plus + NADH + 6 methyl trans hept 2 enoyl ACP → NAD + 6 methyl heptanoyl ACP  (cytosol)
   Genes: fig|266.10.peg.813 or fig|266.10.peg.3950

987. 6 methyl heptanoyl ACP malonyl acyl carrier protein C acyltransferase decarboxylating (Prxn05417[c0])
   Malonyl acyl carrierprotein + 6 methyl heptanoyl ACP → CO2 + ACP + 8 methyl 3 oxo nonanoyl ACP  (cytosol)
   Genes: fig|266.10.peg.1486 and fig|266.10.peg.3747

988. 3-oxoacyl-[acyl-carrier-protein] synthase homolog (Prxn30096[c0])
   H plus + Malonyl acyl carrierprotein + hexadecanoyl acp ⇌ CO2 + ACP + 3-Oxostearoyl-[acp]  (cytosol)

989. fatty acyl-ACP thioesterase A (Prxn11700[c0])
   H2O + Stearoyl acyl carrier protein ⇌ H plus + ACP + ocdca  (cytosol)

990. L threonine O 3 phosphate carboxy lyase (Prxn04385[c0])
   H plus + L Threonine phosphate → CO2 + R 1 Aminopropan 2 yl phosphate  (cytosol)
   Genes: fig|266.10.peg.4974

991. S 3 Hydroxybutanoyl CoA NADP plus oxidoreductase (Prxn03861[c0])
   NADP + 3 Hydroxybutanoyl CoA ⇌ 2 H plus + NADPH + Acetoacetyl CoA  (cytosol)
   Genes: fig|266.10.peg.2329 or fig|266.10.peg.661

992. glycolate NADP plus oxidoreductase (Prxn00324[c0])
   NADP + Glycolate ⇌ H plus + NADPH + Glyoxalate  (cytosol)
   Genes: fig|266.10.peg.1404 and fig|266.10.peg.1404

993. isocitrate glyoxylate lyase succinate forming (Prxn00336[c0])
   Isocitrate ⇌ Succinate + Glyoxalate  (cytosol)
   Genes: fig|266.10.peg.1877

994. Succinate CoA ligase ADP forming (Prxn00285[c0])
   ATP + CoA + Succinate ⇌ ADP + Phosphate + Succinyl CoA  (cytosol)
   Genes: (fig|266.10.peg.5268 or fig|266.10.peg.1184) and fig|266.10.peg.1183

995. succinyl CoA enzyme N6 dihydrolipoyllysine S succinyltransferase (Prxn01872[c0])
   Dihydrolipoamide + Succinyl CoA ⇌ CoA + S Succinyldihydrolipoamide  (cytosol)
   Genes: fig|266.10.peg.1187

996. Methylmalonyl CoA CoA carbonylmutase (Prxn00602[c0])
   L methylmalonyl CoA ⇌ Succinyl CoA  (cytosol)
   Genes: fig|266.10.peg.2845

997. succinyl CoA acetoacetate CoA transferase (Prxn00290[c0])
   Succinyl CoA + Acetoacetate ⇌ Acetoacetyl CoA + Succinate  (cytosol)
   Genes: fig|266.10.peg.4837 or fig|266.10.peg.4838

998. fumarate reductase (Prxn08527[c0])
   Fumarate + Menaquinol 8 ⇌ Succinate + Menaquinone 8  (cytosol)
   Genes: fig|266.10.peg.4111 or unknown genes and fig|266.10.peg.4110 and unknown genes and (fig|266.10.peg.5208 or fig|266.10.peg.4109)) or ((fig|266.10.peg.5209 or fig|266.10.peg.4114) and fig|266.10.peg.4111)

999. fumarate reductase (Prxn08528[c0])
   Fumarate + 2 Demethylmenaquinol 8 ⇌ Succinate + 2 Demethylmenaquinone 8  (cytosol)
   Genes: fig|266.10.peg.4111 or unknown genes and fig|266.10.peg.4110 and (fig|266.10.peg.4109 or fig|266.10.peg.5208) and unknown gene) or (fig|266.10.peg.4111 and (fig|266.10.peg.4114 or fig|266.10.peg.5209))

1000. fumarate reductase complex ie FRD involved in anaerobic respiration repressed in aerobic respiration (Prxn09272[c0])
   Ubiquinone 8 + Succinate ⇌ Fumarate + Ubiquinol 8  (cytosol)
   Genes: fig|266.10.peg.4111 or (unknown gene and (fig|266.10.peg.4109 or fig|266.10.peg.5208) and unknown gene and fig|266.10.peg.4110 and unknown genes or ((fig|266.10.peg.5209 or fig|266.10.peg.4114) and fig|266.10.peg.4111)

1001. N6 1 2 dicarboxyethylAMP AMP lyase fumarate forming (Prxn00800[c0])
   Adenylosuccinate ⇌ Fumarate + AMP  (cytosol)
   Genes: fig|266.10.peg.3619 or fig|266.10.peg.3619

1002. 2 Nomega L argininosuccinate arginine lyase fumarate forming (Prxn00802[c0])
   L Argininosuccinate ⇌ Fumarate + L Arginine  (cytosol)
   Genes: fig|266.10.peg.2702

1003. L arginine taurine amidinotransferase (Prxn14301[c0])
   Taurine + L Arginine ⇌ Ornithine + Taurocyamine  (cytosol)
   Genes: fig|266.10.peg.2384

1004. ornithine racemase (Prxn00472[c0])
   Ornithine ⇌ D Ornithine  (cytosol)
   Genes: fig|266.10.peg.2924 or fig|266.10.peg.3712

1005. L Arginine glycine amidinotransferase (Prxn00404[c0])
   Glycine + L Arginine ⇌ Ornithine + Glycocyamine  (cytosol)
   Genes: fig|266.10.peg.2384

1006. L Arginine 4 aminobutanoate amidinotransferase (Prxn01461[c0])
   L Arginine + GABA ⇌ Ornithine + 4 Guanidinobutanoate  (cytosol)
   Genes: fig|266.10.peg.2384

1007. Carbamoyl phosphate L ornithine carbamoyltransferase (Prxn01019[c0])
   Ornithine + Carbamoylphosphate → H plus + Phosphate + Citrulline  (cytosol)
   Genes: fig|266.10.peg.2684

1008. Lysophospholipase L2 2 acylglycerophosphoethanolamine n C14 0 (Prxn08839[c0])
   H2O + 2 Acyl sn glycero 3 phosphoethanolamine tetradecanoyl ⇌ H plus + Glycerophosphoethanolamine + Myristic acid  (cytosol)
   Genes: fig|266.10.peg.1517

1009. 3alpha 7alpha 12alpha 24 tetrahydroxy 5beta cholestanoyl CoA NAD plus oxidoreductase (Prxn03289[c0])
   NAD + 3alpha 7alpha 12alpha 24 Tetrahydroxy 5beta cholestanoyl CoA ⇌ H plus + NADH + 3alpha 7alpha 12alpha Trihydroxy 5beta 24 oxocholestanoyl CoA  (cytosol)
   Genes: fig|266.10.peg.1267 or fig|266.10.peg.3751 or fig|266.10.peg.2924 or fig|266.10.peg.3712 or fig|266.10.peg.661 or fig|266.10.peg.4599

1010. UDP N acetylmuramoyl L alanyl D glutamate L lysine gamma ligase ADP forming (Prxn02009[c0])
   ATP + L Lysine + UDP N acetylmuramoyl L alanyl D glutamate ⇌ H plus + ADP + Phosphate + UDP N acetylmuramoyl L alanyl D glutamyl L lysine  (cytosol)
   Genes: fig|266.10.peg.1855 or fig|266.10.peg.4728

1011. Guanylate kinase (Prxn09562[c0])
   H plus + GMP + dATP ⇌ GDP + dADP  (cytosol)
   Genes: fig|266.10.peg.2007

1012. ATP dAMP phosphotransferase (Prxn01127[c0])
   H plus + ATP + dAMP ⇌ ADP + dADP  (cytosol)
   Genes: fig|266.10.peg.734

1013. ATP dADP phosphotransferase (Prxn00839[c0])
   ATP + dADP ⇌ ADP + dATP  (cytosol)
   Genes: fig|266.10.peg.1603

1014. R04805 (Prxn03282[c0])
   NAD + 5beta Cholestane 3alpha 7alpha 26 triol ⇌ H plus + NADH + 3alpha 7alpha Dihydroxy 5beta cholestan 26 al  (cytosol)
   Genes: fig|266.10.peg.2967 or fig|266.10.peg.3019 or fig|266.10.peg.158 or fig|266.10.peg.3258 or fig|266.10.peg.5147

1015. 5 amino 6 D ribitylaminouracil butanedionetransferase (Prxn03080[c0])
   3 4 dihydroxy 2 butanone4 phosphate + 4 1 D Ribitylamino 5 aminouracil ⇌ H plus + Phosphate + 2 H2O + 6 7 Dimethyl 8 1 D ribityllumazine  (cytosol)
   Genes: fig|266.10.peg.1694

1016. isohexadecanoyl phosphatidylserine decarboxylase (Prxn10237[c0])
   2 H plus + Diisohexadecanoylphosphatidylserine ⇌ CO2 + Diisohexadecanoylphosphatidylethanolamine  (cytosol)
   Genes: fig|266.10.peg.4828

1017. acyl CoA dehydrogenase octanoyl CoA (Prxn10011[c0])
   H plus + NADH + 2E Octenoyl CoA → NAD + Octanoyl CoA  (cytosol)
   Genes: fig|266.10.peg.3749

1018. Octanoyl CoA acetyl CoA C acyltransferase (Prxn02680[c0])
   Acetyl CoA + Octanoyl CoA ⇌ CoA + 3 Oxodecanoyl CoA  (cytosol)
   Genes: fig|266.10.peg.3750 or fig|266.10.peg.1099 or fig|266.10.peg.4697 or fig|266.10.peg.3711

1019. S hydroxydecanoyl CoA NAD plus oxidoreductase (Prxn03244[c0])
   NAD + S Hydroxydecanoyl CoA ⇌ H plus + NADH + 3 Oxodecanoyl CoA  (cytosol)
   Genes: ((fig|266.10.peg.661 or fig|266.10.peg.3712 or fig|266.10.peg.2924 or fig|266.10.peg.3751 or fig|266.10.peg.4599 or fig|266.10.peg.1267) and fig|266.10.peg.3712) or fig|266.10.peg.4599 or fig|266.10.peg.3751 or fig|266.10.peg.2924 or fig|266.10.peg.3712 or fig|266.10.peg.661 or fig|266.10.peg.1267

1020. Lysophospholipase L2 2 acylglycerophosphoethanolamine n C18 0 (Prxn08843[c0])
   H2O + 2 Acyl sn glycero 3 phosphoethanolamine n C18 0 ⇌ H plus + Glycerophosphoethanolamine + ocdca  (cytosol)
   Genes: fig|266.10.peg.1517

1021. R06914 (Prxn04723[c0])
   H2O + NAD + 3 Methylsalicylaldehyde ⇌ 2 H plus + NADH + 3 Methylsalicylate  (cytosol)
   Genes: fig|266.10.peg.2539

1022. S Tetrahydrocolumbamine oxigen oxidoreductase (Prxn02642[c0])
   H plus + 2 O2 + Isocorypalmine ⇌ 2 H2O2 + Columbamine  (cytosol)
   Genes: fig|266.10.peg.3725

1023. Decanoyl acyl carrier protein malonyl CoA C acyltransferasedecarboxylating oxoacyl and enoyl reducing (Prxn05327[c0])
   2 H plus + NADH + 2E Decenoyl acp → NAD + Decanoyl ACP  (cytosol)
   Genes: fig|266.10.peg.3950 or fig|266.10.peg.813

1024. Decanoyl acyl carrier protein malonyl acyl carrier protein C acyltransferase decarboxylating (Prxn05348[c0])
   Malonyl acyl carrierprotein + Decanoyl ACP → CO2 + ACP + 3 oxododecanoyl acp  (cytosol)
   Genes: (fig|266.10.peg.3747 and fig|266.10.peg.1486) or fig|266.10.peg.3951 or fig|266.10.peg.1058

1025. D Glycerate NADP plus 2 oxidoreductase (Prxn01013[c0])
   NADP + Glycerate ⇌ H plus + NADPH + Hydroxypyruvate  (cytosol)
   Genes: fig|266.10.peg.1404 or fig|266.10.peg.1404

1026. ATP D tagatose 6 phosphate 1 phosphotransferase (Prxn02314[c0])
   ATP + D Tagatose 6 phosphate ⇌ H plus + ADP + D Tagatose 1 6 biphosphate  (cytosol)
   Genes: fig|266.10.peg.838 and unknown gene

1027. Lysophospholipase L1 2 acylglycerophosphotidate n C18 0 periplasm (Prxn08801[c0])
   H2O + 1 octadecanoyl sn glycerol 3 phosphate ⇌ H plus + Glycerol 3 phosphate + ocdca  (cytosol)
   Genes: fig|266.10.peg.1517

1028. ADP D fructose 6 phosphate 1 phosphotransferase (Prxn04043[c0])
   ADP + D fructose 6 phosphate ⇌ 2 H plus + AMP + D fructose 1 6 bisphosphate  (cytosol)
   Genes: fig|266.10.peg.5087 or fig|266.10.peg.2976

1029. R07384 (Prxn07261[c0])
   2 H plus + CMP + Plasmenylethanolamine ⇌ CDPethanolamine + 1 Alkenyl 2 acylglycerol  (cytosol)
   Genes: fig|266.10.peg.4133

1030. CDPethanolamine 1 alkyl 2 acylglycerol ethanolaminephosphotransferase (Prxn07100[c0])
   CDPethanolamine + 1 Alkyl 2 acylglycerol ⇌ 2 H plus + CMP + 1 Alkyl 2 acylglycerophosphoethanolamine  (cytosol)
   Genes: fig|266.10.peg.4133

1031. Guanosine 3 5 cyclic phosphate 5 nucleotidohydrolase (Prxn00920[c0])
   H2O + cGMP ⇌ H plus + GMP  (cytosol)
   Genes: fig|266.10.peg.5159

1032. CDP diacylglycerol synthetase n C18 0 (Prxn08311[c0])
   CTP + 1 2 dioctadecanoyl sn glycerol 3 phosphate ⇌ PPi + H plus + CDP 1 2 dioctadecanoylglycerol  (cytosol)
   Genes: fig|266.10.peg.2071 or fig|266.10.peg.3778

1033. N 5 Phospho D ribosylformimino 5 amino 1 5 phospho D ribosyl 4 imidazolecarboxamide ketol isomerase (Prxn03175[c0])
   H plus + phosphoribosylformiminoaicar phosphate ⇌ phosphoribulosylformimino AICAR phosphate  (cytosol)
   Genes: fig|266.10.peg.1461

1034. R04558 (Prxn03135[c0])
   L Glutamine + phosphoribulosylformimino AICAR phosphate → 2 H plus + L Glutamate + D erythro imidazol glycerol phosphate + AICAR  (cytosol)
   Genes: unknown gene and fig|266.10.peg.1460

1035. methionyl aminopeptidase (Prxn12634[c0])
   H2O + gly glu L ⇌ Glycine + L Glutamate  (cytosol)
   Genes: fig|266.10.peg.1175 or fig|266.10.peg.3290 or fig|266.10.peg.5311 or fig|266.10.peg.858 or fig|266.10.peg.3520 or fig|266.10.peg.2137 or fig|266.10.peg.2468

1036. L tyrosine 2 oxoglutarate aminotransferase (Prxn00527[c0])
   2 Oxoglutarate + L Tyrosine ⇌ L Glutamate + p hydroxyphenylpyruvate  (cytosol)
   Genes: fig|266.10.peg.1806 or fig|266.10.peg.4400 or fig|266.10.peg.3007 or fig|266.10.peg.4453 or fig|266.10.peg.4348 or fig|266.10.peg.4176 or fig|266.10.peg.4176 or (fig|266.10.peg.1831 and fig|266.10.peg.4198)

1037. L Glutamate ammonia ligase ADP forming (Prxn00187[c0])
   ATP + L Glutamate + NH3 → H plus + ADP + Phosphate + L Glutamine  (cytosol)
   Genes: fig|266.10.peg.3618

1038. Chorismate pyruvate lyase amino accepting (Prxn00727[c0])
   L Glutamine + Chorismate → H plus + Pyruvate + L Glutamate + Anthranilate  (cytosol)
   Genes: (fig|266.10.peg.4350 and fig|266.10.peg.4346) or fig|266.10.peg.5172 or fig|266.10.peg.1895

1039. Lactate NAD plus oxidoreductase (Prxn00500[c0])
   NAD + D Lactate ⇌ H plus + Pyruvate + NADH  (cytosol)
   Genes: fig|266.10.peg.3771 or fig|266.10.peg.3771

1040. S Lactate ferricytochrome c 2 oxidoreductase (Prxn00145[c0])
   L Lactate + 2 Cytochrome c3 plus ⇌ 2 H plus + Pyruvate + 2 Cytochrome c2 plus  (cytosol)
   Genes: fig|266.10.peg.685 or fig|266.10.peg.702 or fig|266.10.peg.1044 or fig|266.10.peg.4847

1041. 3 sulfolactate bisulfite lyase (Prxn07449[c0])
   3 Sulfolactate ⇌ Pyruvate + Sulfite  (cytosol)
   Genes: fig|266.10.peg.4812 or fig|266.10.peg.4403

1042. L Alanine NAD plus oxidoreductase deaminating (Prxn00278[c0])
   H2O + NAD + L Alanine ⇌ H plus + Pyruvate + NADH + NH3  (cytosol)
   Genes: fig|266.10.peg.4086

1043. 4 hydroxy 2 oxoglutarate glyoxylate lyase pyruvate forming (Prxn00328[c0])
   4 Hydroxy 2 oxoglutarate ⇌ Pyruvate + Glyoxalate  (cytosol)
   Genes: (fig|266.10.peg.3096 and fig|266.10.peg.3096) or fig|266.10.peg.3096

1044. 1 Deoxy D xylulose 5 phosphate pyruvate lyase carboxylating (Prxn03909[c0])
   H plus + Pyruvate + Glyceraldehyde3 phosphate → CO2 + 1 deoxy D xylulose5 phosphate  (cytosol)
   Genes: fig|266.10.peg.1347

1045. thiazole phosphate synthesis (Prxn09310[c0])
   ATP + L Cysteine + 1 deoxy D xylulose5 phosphate + L Tyrosine → PPi + 2 H plus + H2O + AMP + CO2 + 4 Methyl 5 2 phosphoethyl thiazole + L Alanine + 4 Hydroxy benzylalcohol  (cytosol)
   Genes: unknown gene and fig|266.10.peg.2636 and unknown genes and (fig|266.10.peg.2037 or fig|266.10.peg.3998 or fig|266.10.peg.1337) and unknown gene

1046. RXN0 6975c (Prxn12633[c0])
   H2O + ala L asp L ⇌ L Aspartate + L Alanine  (cytosol)
   Genes: fig|266.10.peg.1175 or fig|266.10.peg.3290 or fig|266.10.peg.5311 or fig|266.10.peg.3520 or fig|266.10.peg.858 or fig|266.10.peg.2137 or fig|266.10.peg.2468

1047. alanine racemase (Prxn00283[c0])
   L Alanine ⇌ D Alanine  (cytosol)
   Genes: fig|266.10.peg.2834 or fig|266.10.peg.4005

1048. D alanine D alanine ligase ADP forming (Prxn00851[c0])
   ATP + 2 D Alanine → H plus + ADP + Phosphate + Ala  (cytosol)
   Genes: unknown gene

1049. R Butane 2 3 diol NAD plus oxidoreductase (Prxn02112[c0])
   NAD + BDOH ⇌ H plus + NADH + ACTN  (cytosol)
   Genes: fig|266.10.peg.2922 or fig|266.10.peg.2923 or fig|266.10.peg.3349

1050. 3 oxopropanoate NADP plus oxidoreductase CoA malonylating (Prxn00532[c0])
   CoA + NADP + 3 Oxopropanoate ⇌ H plus + NADPH + Malonyl CoA  (cytosol)
   Genes: fig|266.10.peg.2539

1051. 4 imidazolone 5 propanoate amidohydrolase (Prxn01642[c0])
   H plus + H2O + 4 Imidazolone 5 propanoate → N Formimino L glutamate  (cytosol)
   Genes: fig|266.10.peg.4260 or fig|266.10.peg.2676 or fig|266.10.peg.351

1052. N Formimino L glutamate iminohydrolase (Prxn01640[c0])
   H2O + N Formimino L glutamate ⇌ NH3 + N Formyl L glutamate  (cytosol)
   Genes: fig|266.10.peg.4259

1053. 5 Formiminotetrahydrofolate L glutamate N formiminotransferase (Prxn01641[c0])
   L Glutamate + 5 Formiminotetrahydrofolate ⇌ N Formimino L glutamate + Tetrahydrofolate  (cytosol)
   Genes: fig|266.10.peg.4188

1054. glycine synthase (Prxn00908[c0])
   Glycine + NAD + Tetrahydrofolate ⇌ NADH + CO2 + NH3 + 5 10 Methylenetetrahydrofolate  (cytosol)
   Genes: fig|266.10.peg.1998

1055. 5 10 methylenetetrahydrofolate NADP plus oxidoreductase (Prxn00907[c0])
   NADP + 5 10 Methylenetetrahydrofolate ⇌ NADPH + 5 10 Methenyltetrahydrofolate  (cytosol)
   Genes: (fig|266.10.peg.3275 or fig|266.10.peg.102 or fig|266.10.peg.4615 or fig|266.10.peg.2264) and (fig|266.10.peg.102 or fig|266.10.peg.3275 or fig|266.10.peg.2264 or fig|266.10.peg.4615)

1056. 5 10 Methenyltetrahydrofolate 5 hydrolase decyclizing (Prxn01211[c0])
   H2O + 5 10 Methenyltetrahydrofolate ⇌ H plus + 10 Formyltetrahydrofolate  (cytosol)
   Genes: fig|266.10.peg.3893 or fig|266.10.peg.3169 or ((fig|266.10.peg.102 or fig|266.10.peg.3275 or fig|266.10.peg.2264 or fig|266.10.peg.4615) and (fig|266.10.peg.2264 or fig|266.10.peg.4615 or fig|266.10.peg.102 or fig|266.10.peg.3275))

1057. R08189 (Prxn11724[c0])
   H2O + 7Z 10Z 13Z 16Z 19Z Docosapentaenoyl CoA ⇌ 2 H plus + CoA + Docosapentaenoic acid  (cytosol)
   Genes: fig|266.10.peg.2615

1058. R05814 (Prxn04052[c0])
   2 H plus + Cobalt precorrin 8 ⇌ Cobyrinate  (cytosol)
   Genes: fig|266.10.peg.3579

1059. S Adenosyl L methionine 16 methoxy 2 3 dihydro 3 hydroxytabersonine N methyltransferase (Prxn02819[c0])
   S Adenosyl L methionine + 16 Methoxy 2 3 dihydro 3 hydroxytabersonine ⇌ H plus + S Adenosyl homocysteine + Deacetoxyvindoline  (cytosol)
   Genes: fig|266.10.peg.3941

1060. S Adenosyl L methionine 5 7 4 trihydroxyflavone 4 O methyltransferase (Prxn02548[c0])
   S Adenosyl L methionine + Apigenin ⇌ H plus + S Adenosyl homocysteine + Acacetin  (cytosol)
   Genes: fig|266.10.peg.5170

1061. S Adenosyl L methionine calmodulin L lysine N6 methyltransferase (Prxn06570[c0])
   S Adenosyl L methionine + Calmodulin L lysine ⇌ H plus + S Adenosyl homocysteine + Calmodulin N6 methyl L lysine  (cytosol)
   Genes: fig|266.10.peg.2291

1062. S adenosyl L methionine uroporphyrinogen III C methyltransferase (Prxn05005[c0])
   S Adenosyl L methionine + UroporphyrinogenIII ⇌ H plus + S Adenosyl homocysteine + Precorrin 1  (cytosol)
   Genes: fig|266.10.peg.2396 or fig|266.10.peg.2325

1063. S adenosyl L methionine precorrin 1 C methyltransferase (Prxn05006[c0])
   S Adenosyl L methionine + Precorrin 1 ⇌ S Adenosyl homocysteine + Precorrin 2  (cytosol)
   Genes: fig|266.10.peg.2325 or fig|266.10.peg.2396

1064. R03875 (Prxn06515[c0])
   S Adenosyl L methionine + Protein lysine ⇌ H plus + S Adenosyl homocysteine + Protein N6 methyl L lysine  (cytosol)
   Genes: fig|266.10.peg.2291

1065. S adenosyl L methionine cytochrome c L lysine N6 methyltransferase (Prxn06805[c0])
   S Adenosyl L methionine + Protein N6 N6 dimethyl L lysine ⇌ S Adenosyl homocysteine + Protein N6 N6 N6 trimethyl L lysine  (cytosol)
   Genes: fig|266.10.peg.2291

1066. S adenosyl L methionine cytochrome c L lysine N6 methyltransferase (Prxn06804[c0])
   S Adenosyl L methionine + Protein N6 methyl L lysine ⇌ H plus + S Adenosyl homocysteine + Protein N6 N6 dimethyl L lysine  (cytosol)
   Genes: fig|266.10.peg.2291

1067. S Adenosyl L homocysteine hydrolase (Prxn00141[c0])
   H2O + S Adenosyl homocysteine ⇌ Homocysteine + Adenosine  (cytosol)
   Genes: fig|266.10.peg.1080 or fig|266.10.peg.5202

1068. L Serine hydro lyase adding homocysteine (Prxn00953[c0])
   L Serine + Homocysteine ⇌ H2O + Cystathionine  (cytosol)
   Genes: fig|266.10.peg.1931 or fig|266.10.peg.1931

1069. R02508 (Prxn01816[c0])
   H plus + Succinate + Cystathionine ⇌ L Cysteine + O Succinyl L homoserine  (cytosol)
   Genes: fig|266.10.peg.678

1070. 4 Phosphopantothenate L cysteine ligase (Prxn09177[c0])
   L Cysteine + CTP + 4 phosphopantothenate → PPi + 2 H plus + CMP + R 4 Phosphopantothenoyl L cysteine  (cytosol)
   Genes: fig|266.10.peg.2036

1071. 3 Hydroxy 2 methylpyridine 4 5 dicarboxylate 4 carboxy lyase (Prxn02477[c0])
   H plus + 3 Hydroxy 2 methylpyridine 4 5 dicarboxylate ⇌ CO2 + 3 Hydroxy 2 methylpyridine 5 carboxylate  (cytosol)
   Genes: fig|266.10.peg.241 or fig|266.10.peg.237

1072. Lysophospholipase L1 2 acylglycerophosphoglycerol n C18 0 periplasm (Prxn08815[c0])
   H2O + 1 Acyl sn glycero 3 phosphoglycerol octadecanoyl ⇌ H plus + Glycerophosphoglycerol + ocdca  (cytosol)
   Genes: fig|266.10.peg.1517

1073. ATP deoxyuridine 5 phosphotransferase (Prxn01518[c0])
   ATP + Deoxyuridine ⇌ H plus + ADP + dUMP  (cytosol)
   Genes: fig|266.10.peg.1605

1074. D Gluconate NADP plus 5 oxidoreductase (Prxn01278[c0])
   NADP + GLCN ⇌ H plus + NADPH + 5 Dehydrogluconate  (cytosol)
   Genes: fig|266.10.peg.4694 or fig|266.10.peg.4602

1075. selenophosphate L seryl tRNASec selenium transferase (Prxn09244[c0])
   H plus + Selenophosphate + L Seryl tRNASec ⇌ Phosphate + L Selenocysteinyl tRNASec  (cytosol)
   Genes: fig|266.10.peg.433

1076. Ferrocytochrome c oxygen oxidoreductase (Prxn00058[c0])
   4 H plus + O2 + 4 Cytochrome c2 plus ⇌ 2 H2O + 4 Cytochrome c3 plus  (cytosol)
   Genes: fig|266.10.peg.2218 or fig|266.10.peg.1409 or fig|266.10.peg.5215 or fig|266.10.peg.2222

1077. ubiquinol---cytochrome-c reductase (Prxn12750[c0])
   Ubiquinol 8 + 2 Cytochrome c3 plus ⇌ 2 H plus + Ubiquinone 8 + 2 Cytochrome c2 plus  (cytosol)

1078. solanesyl diphosphate 4 hydroxybenzoate nonaprenyltransferase (Prxn05034[c0])
   4 Hydroxybenzoate + Solanesyl diphosphate ⇌ PPi + H plus + Nonaprenyl 4 hydroxybenzoate  (cytosol)
   Genes: fig|266.10.peg.4171

1079. CDP diacylglycerol synthetase n C12 0 (Prxn08306[c0])
   CTP + 1 2 didodecanoyl sn glycerol 3 phosphate ⇌ PPi + H plus + CDP 1 2 didodecanoylglycerol  (cytosol)
   Genes: fig|266.10.peg.2071 or fig|266.10.peg.3778

1080. Lysophospholipase L2 2 acylglycerophosphotidate n C16 1 (Prxn08821[c0])
   H2O + 2 hexadec 9 enoyl sn glycerol 3 phosphate ⇌ 2 H plus + hexadecenoate + Glycerol 3 phosphate  (cytosol)
   Genes: fig|266.10.peg.1517

1081. superoxide superoxide oxidoreductase (Prxn00206[c0])
   2 H plus + 2 O2 → O2 + H2O2  (cytosol)
   Genes: fig|266.10.peg.182

1082. tetrahydropalmatine oxygen oxidoreductase (Prxn13952[c0])
   H plus + 2 O2 + Tetrahydropalmatine ⇌ 2 H2O2 + Palmatine  (cytosol)
   Genes: fig|266.10.peg.3725

1083. ATP beta D glucose 6 phosphotransferase (Prxn01169[c0])
   ATP + beta D Glucose ⇌ H plus + ADP + beta D Glucose 6 phosphate  (cytosol)
   Genes: fig|266.10.peg.1082

1084. 1 phosphatidyl 1D myo inositol 3 4 bisphosphate 4 phosphohydrolase (Prxn07230[c0])
   H2O + 1 Phosphatidyl 1D myo inositol 3 4 bisphosphate ⇌ H plus + Phosphate + 1 Phosphatidyl 1D myo inositol 3 phosphate  (cytosol)
   Genes: fig|266.10.peg.5079

1085. R06928 (Prxn04737[c0])
   H2O + NAD + 2 Naphthaldehyde ⇌ 2 H plus + NADH + 2 Naphthoic acid  (cytosol)
   Genes: fig|266.10.peg.2539

1086. R05649 (Prxn03921[c0])
   H2O + NAD + 1 Hydroxy 2 naphthaldehyde ⇌ 2 H plus + NADH + 1 Hydroxy 2 naphthoate  (cytosol)
   Genes: fig|266.10.peg.2539

1087. ATP 4 amino 5 hydroxymethyl 2 methylpyrimidine 5 phosphotransferase (Prxn02484[c0])
   ATP + Toxopyrimidine ⇌ H plus + ADP + 4 Amino 5 phosphomethyl 2 methylpyrimidine  (cytosol)
   Genes: fig|266.10.peg.2638

1088. D Glucose 1 phosphate D glucose 1 phosphate 6 phosphotransferase (Prxn00013[c0])
   2 H plus + 2 Glucose 1 phosphate ⇌ D Glucose + D glucose 1 6 biphosphate  (cytosol)
   Genes: fig|266.10.peg.688 or fig|266.10.peg.663

1089. Amylomaltase maltotetraose (Prxn08127[c0])
   Maltose + Maltotetraose ⇌ D Glucose + Maltopentaose  (cytosol)
   Genes: fig|266.10.peg.3580

1090. sucrose sucrose 1 beta D fructosyltransferase (Prxn00012[c0])
   2 Sucrose ⇌ D Glucose + 1F beta D Fructosylsucrose  (cytosol)
   Genes: fig|266.10.peg.807

1091. Amylomaltase maltopentaose (Prxn08128[c0])
   Maltose + Maltopentaose ⇌ D Glucose + Maltohexaose  (cytosol)
   Genes: fig|266.10.peg.3580

1092. D Glucose 1 phosphate D glucose 1 phosphate 6 phosphotransferase (Prxn00705[c0])
   2 H plus + 2 Glucose 1 phosphate ⇌ D Glucose + alpha D glucose 1 6 biphosphate  (cytosol)
   Genes: fig|266.10.peg.688 or fig|266.10.peg.663

1093. Amylomaltase maltotriose (Prxn08126[c0])
   Maltose + Amylotriose ⇌ Maltotetraose + D Glucose  (cytosol)
   Genes: fig|266.10.peg.3580

1094. D glucose aldose ketose isomerase (Prxn00223[c0])
   D Glucose ⇌ D Fructose  (cytosol)
   Genes: fig|266.10.peg.1393

1095. ATP D fructose 6 phosphotransferase (Prxn00547[c0])
   ATP + D Fructose ⇌ H plus + ADP + D fructose 6 phosphate  (cytosol)
   Genes: fig|266.10.peg.226 or fig|266.10.peg.3713

1096. formaldehyde NAD plus oxidoreductase mycothiol formylating (Prxn03618[c0])
   NAD + Formaldehyde + Mycothiol ⇌ H plus + NADH + S Formylmycothiol  (cytosol)
   Genes: fig|266.10.peg.2539

1097. prephenate hydro lyase decarboxylating phenylpyruvate forming (Prxn01000[c0])
   H plus + Prephenate → H2O + CO2 + Phenylpyruvate  (cytosol)
   Genes: fig|266.10.peg.1539 or fig|266.10.peg.2865

1098. Phenylpyruvate oxygen oxidoreductase hydroxylating decarboxylating (Prxn00999[c0])
   O2 + Phenylpyruvate → CO2 + 2 Hydroxyphenylacetate  (cytosol)
   Genes: fig|266.10.peg.3934 or fig|266.10.peg.3934

1099. L Phenylalanine 2 oxoglutarate aminotransferase (Prxn00493[c0])
   2 Oxoglutarate + L Phenylalanine ⇌ L Glutamate + Phenylpyruvate  (cytosol)
   Genes: fig|266.10.peg.4176 or (fig|266.10.peg.1831 and fig|266.10.peg.4198) or fig|266.10.peg.4198

1100. 4 Hydroxy L glutamate 2 oxoglutarate aminotransferase (Prxn02339[c0])
   2 Oxoglutarate + 4 Hydroxy L glutamate ⇌ L Glutamate + 4 Hydroxy 2 oxoglutarate  (cytosol)
   Genes: fig|266.10.peg.1806 or fig|266.10.peg.4400 or fig|266.10.peg.3007 or fig|266.10.peg.4453 or fig|266.10.peg.4348 or fig|266.10.peg.4176

1101. N Formimino L glutamate formiminohydrolase (Prxn01639[c0])
   L Glutamate + Formamide → H2O + N Formimino L glutamate  (cytosol)
   Genes: fig|266.10.peg.2479

1102. gamma glutamyltranspeptidase family protein (Prxn02792[c0])
   H plus + L Glutamate + L 3 Cyanoalanine → H2O + CO2 + gamma Glutamyl 3 aminopropiononitrile  (cytosol)
   Genes: fig|266.10.peg.4206

1103. L Glutamate NADP plus oxidoreductase deaminating (Prxn00184[c0])
   H2O + L Glutamate + NADP ⇌ H plus + NADPH + NH3 + 2 Oxoglutarate  (cytosol)
   Genes: fig|266.10.peg.1942

1104. N6 L 1 3 Dicarboxypropyl L lysine NAD plus oxidoreductase L lysine forming (Prxn00510[c0])
   H2O + NAD + Saccharopine ⇌ H plus + NADH + 2 Oxoglutarate + L Lysine  (cytosol)
   Genes: fig|266.10.peg.2470

1105. L Aspartate 2 oxoglutarate aminotransferase (Prxn00260[c0])
   L Aspartate + 2 Oxoglutarate ⇌ L Glutamate + Oxaloacetate  (cytosol)
   Genes: fig|266.10.peg.4176 or fig|266.10.peg.4348 or fig|266.10.peg.4400 or fig|266.10.peg.1806 or fig|266.10.peg.4453 or fig|266.10.peg.3007

1106. ATP L glutamate 1 phosphotransferase (Prxn00181[c0])
   H plus + ATP + L Glutamate ⇌ ADP + L Glutamyl 1 phosphate  (cytosol)
   Genes: fig|266.10.peg.1429

1107. chorismate L glutamine aminotransferase (Prxn01257[c0])
   L Glutamine + Chorismate ⇌ L Glutamate + ADC  (cytosol)
   Genes: fig|266.10.peg.4346 or fig|266.10.peg.4346 or fig|266.10.peg.3591

1108. L Valine 2 oxoglutarate aminotransferase (Prxn00903[c0])
   2 Oxoglutarate + L Valine ⇌ L Glutamate + 3 Methyl 2 oxobutanoate  (cytosol)
   Genes: fig|266.10.peg.2278 or fig|266.10.peg.1781

1109. L Leucine 2 oxoglutarate aminotransferase (Prxn00806[c0])
   2 Oxoglutarate + L Leucine ⇌ L Glutamate + 4MOP  (cytosol)
   Genes: fig|266.10.peg.2278 or fig|266.10.peg.1781

1110. L Glutamate NADP plus oxidoreductase transaminating (Prxn00085[c0])
   2 L Glutamate + NADP ⇌ H plus + NADPH + 2 Oxoglutarate + L Glutamine  (cytosol)
   Genes: fig|266.10.peg.1255 and fig|266.10.peg.1253

1111. 2 Oxoglutarate dehydrogenase complex (Prxn08094[c0])
   CoA + NAD + 2 Oxoglutarate ⇌ NADH + CO2 + Succinyl CoA  (cytosol)
   Genes: fig|266.10.peg.1186 or fig|266.10.peg.1190 or fig|266.10.peg.1187

1112. succinyl CoA glycine C succinyltransferase decarboxylating (Prxn00599[c0])
   H plus + Glycine + Succinyl CoA → CoA + CO2 + 5 Aminolevulinate  (cytosol)
   Genes: fig|266.10.peg.1526

1113. 5 aminolevulinate hydro lyase adding 5 aminolevulinate and cyclizing porphobilinogen forming (Prxn00029[c0])
   2 5 Aminolevulinate → H plus + 2 H2O + Porphobilinogen  (cytosol)
   Genes: fig|266.10.peg.3819

1114. Glycerate NADP plus oxidoreductase (Prxn01281[c0])
   NADP + Glycerate ⇌ H plus + NADPH + Tartronate semialdehyde  (cytosol)
   Genes: fig|266.10.peg.2078 or fig|266.10.peg.2078

1115. trans 3 Chloro 2 propene 1 ol NAD plus oxidoreductase (Prxn14054[c0])
   NAD + trans 3 Chloro 2 propene 1 ol ⇌ H plus + NADH + 3 Chloroallyl aldehyde  (cytosol)
   Genes: fig|266.10.peg.158 or fig|266.10.peg.3258 or fig|266.10.peg.5147 or fig|266.10.peg.2967 or fig|266.10.peg.3019

1116. ATP 4 Cytidine 5 diphospho 2 C methyl D erythritol 2 phosphotransferase (Prxn03908[c0])
   ATP + 4 cytidine5 diphospho 2 C methyl D erythritol ⇌ H plus + ADP + 2 phospho 4 cytidine5 diphospho 2 C methyl D erythritol  (cytosol)
   Genes: fig|266.10.peg.1323

1117. Phosphatidylserine decarboxylase n C12 0 (Prxn09197[c0])
   2 H plus + phosphatidylserine didodecanoyl ⇌ CO2 + phosphatidylethanolamine didodecanoyl  (cytosol)
   Genes: fig|266.10.peg.4828

1118. 3alpha 7alpha 24 trihydroxy 5beta cholestanoyl CoA NAD plus oxidoreductase (Prxn03287[c0])
   NAD + 3alpha 7alpha 24 Trihydroxy 5beta cholestanoyl CoA ⇌ H plus + NADH + 3alpha 7alpha Dihydroxy 5beta 24 oxocholestanoyl CoA  (cytosol)
   Genes: fig|266.10.peg.1267 or fig|266.10.peg.3751 or fig|266.10.peg.3712 or fig|266.10.peg.2924 or fig|266.10.peg.661 or fig|266.10.peg.4599

1119. Glycolate NAD plus oxidoreductase (Prxn00512[c0])
   NAD + Glycolate ⇌ H plus + NADH + Glyoxalate  (cytosol)
   Genes: (fig|266.10.peg.1404 and fig|266.10.peg.1404) or fig|266.10.peg.1404

1120. aldehyde dehydrogenase glyoxylate NAD (Prxn05734[c0])
   H2O + NAD + Glyoxalate ⇌ 2 H plus + NADH + Oxalate  (cytosol)
   Genes: fig|266.10.peg.3341 or fig|266.10.peg.5146 or fig|266.10.peg.2948 or fig|266.10.peg.3490 or fig|266.10.peg.3311 or fig|266.10.peg.157 or fig|266.10.peg.4902 or fig|266.10.peg.3242 or fig|266.10.peg.3106 or fig|266.10.peg.1162 or fig|266.10.peg.1645 or fig|266.10.peg.1969 or fig|266.10.peg.4766 or fig|266.10.peg.4578

1121. Secondary (Prxn05872[c0])
   NAD + Secondary alcohol ⇌ H plus + NADH + Ketone  (cytosol)
   Genes: fig|266.10.peg.2967 or fig|266.10.peg.3019 or fig|266.10.peg.158 or fig|266.10.peg.3258 or fig|266.10.peg.5147

1122. acyl CoA dehydrogenase tetradecanoyl CoA (Prxn10014[c0])
   H plus + NADH + 2E Tetradecenoyl CoA → NAD + Myristoyl CoA  (cytosol)
   Genes: fig|266.10.peg.3749

1123. R06918 (Prxn04727[c0])
   H2O + NAD + 1 Naphthaldehyde ⇌ 2 H plus + NADH + 1 Naphthoic acid  (cytosol)
   Genes: fig|266.10.peg.2539

1124. cis 3 chloro 2 propene 1 ol NAD plus oxidoreductase (Prxn14089[c0])
   NAD + cis 3 Chloro 2 propene 1 ol ⇌ H plus + NADH + cis 3 Chloroallyl aldehyde  (cytosol)
   Genes: fig|266.10.peg.3258 or fig|266.10.peg.5147 or fig|266.10.peg.158 or fig|266.10.peg.3019 or fig|266.10.peg.2967

1125. Butyryl acyl carrier protein malonyl CoA C acyltransferasedecarboxylating oxoacyl and enoyl reducing (Prxn05322[c0])
   2 H plus + NADH + But 2 enoyl acyl carrier protein → NAD + Butyryl ACP  (cytosol)
   Genes: fig|266.10.peg.3950 or fig|266.10.peg.813

1126. butyryl acyl carrier protein malonyl acyl carrier protein C acyltransferase decarboxylating (Prxn05346[c0])
   Malonyl acyl carrierprotein + Butyryl ACP → CO2 + ACP + 3 Oxohexanoyl acp  (cytosol)
   Genes: (fig|266.10.peg.3747 and fig|266.10.peg.1486) or fig|266.10.peg.3951 or fig|266.10.peg.1058

1127. R05222 (Prxn03537[c0])
   GTP + Adenosyl cobinamide phosphate ⇌ PPi + H plus + Adenosylcobinamide GDP  (cytosol)
   Genes: fig|266.10.peg.1680

1128. Lysophospholipase L1 2 acylglycerophosphoethanolamine n C14 0 periplasm (Prxn08804[c0])
   H2O + 1 Acyl sn glycero 3 phosphoethanolamine tetradecanoyl ⇌ H plus + Glycerophosphoethanolamine + Myristic acid  (cytosol)
   Genes: fig|266.10.peg.1517

1129. cis 2 Methyl 5 isopropylhexa 2 5 dienal dehydrogenase (Prxn04270[c0])
   H2O + NAD + cis 2 Methyl 5 isopropylhexa 2 5 dienal ⇌ 2 H plus + NADH + cis 2 Methyl 5 isopropylhexa 2 5 dienoic acid  (cytosol)
   Genes: fig|266.10.peg.2539

1130. 4 hydroxy 5 phenyltetrahydro 1 3 oxazin 2 one NAD plus oxidoreductase (Prxn11838[c0])
   NAD + 4 Hydroxy 5 phenyltetrahydro 1 3 oxazin 2 one ⇌ H plus + NADH + 5 Phenyl 1 3 oxazinane 2 4 dione  (cytosol)
   Genes: fig|266.10.peg.3019 or fig|266.10.peg.2967 or fig|266.10.peg.5147 or fig|266.10.peg.3258 or fig|266.10.peg.158

1131. anteisopentadecanoyl phosphatidylserine decarboxylase (Prxn10236[c0])
   2 H plus + Dianteisopentadecanoylphosphatidylserine ⇌ CO2 + Dianteisopentadecanoylphosphatidylethanolamine  (cytosol)
   Genes: fig|266.10.peg.4828

1132. ATP 2 dehydro 3 deoxy galactonokinase (Prxn02429[c0])
   ATP + 2 Dehydro 3 deoxy D galactonate ⇌ H plus + ADP + 2 Dehydro 3 deoxy D galactonate 6 phosphate  (cytosol)
   Genes: fig|266.10.peg.2510 or fig|266.10.peg.3299

1133. ATP dGMP phosphotransferase (Prxn01509[c0])
   H plus + ATP + dGMP ⇌ ADP + dGDP  (cytosol)
   Genes: fig|266.10.peg.2007 or fig|266.10.peg.2007

1134. ATP dGDP phosphotransferase (Prxn01353[c0])
   ATP + dGDP ⇌ ADP + dGTP  (cytosol)
   Genes: fig|266.10.peg.1603

1135. Nalpha Benzyloxycarbonyl L leucine urethanehydrolase (Prxn01854[c0])
   H plus + H2O + Nalpha Benzyloxycarbonyl L leucine ⇌ CO2 + L Leucine + Phenylcarbinol  (cytosol)
   Genes: fig|266.10.peg.2652 or fig|266.10.peg.4262

1136. Gly Leu aminopeptidase (Prxn12845[c0])
   H2O + Gly Leu ⇌ Glycine + L Leucine  (cytosol)
   Genes: fig|266.10.peg.3290 or fig|266.10.peg.5311 or fig|266.10.peg.1175 or fig|266.10.peg.858 or fig|266.10.peg.3520 or fig|266.10.peg.2137 or fig|266.10.peg.2468

1137. glycine oxygen oxidoreductase deaminating (Prxn00269[c0])
   Glycine + H2O + O2 → NH3 + H2O2 + Glyoxalate  (cytosol)
   Genes: fig|266.10.peg.2637

1138. Glycolate oxidase (Prxn08655[c0])
   Ubiquinone 8 + Glycolate ⇌ Ubiquinol 8 + Glyoxalate  (cytosol)
   Genes: fig|266.10.peg.3551 and fig|266.10.peg.3550 and fig|266.10.peg.3552

1139. propanoyl CoA glyoxylate C propanoyltransferase thioester hydrolysing 2 carboxyethyl forming (Prxn00680[c0])
   H plus + CoA + 2 Hydroxyglutarate ⇌ H2O + Propionyl CoA + Glyoxalate  (cytosol)
   Genes: fig|266.10.peg.1159 or fig|266.10.peg.4581 or fig|266.10.peg.3959 or fig|266.10.peg.2263

1140. acetyl CoA glyoxylate C acetyltransferase thioester hydrolysing carboxymethyl forming (Prxn00330[c0])
   H2O + Acetyl CoA + Glyoxalate → H plus + CoA + L Malate  (cytosol)
   Genes: fig|266.10.peg.1876 or fig|266.10.peg.2135

1141. Phosphatidylserine decarboxylase n C16 1 (Prxn09201[c0])
   2 H plus + phosphatidylserine dihexadec 9 enoyl ⇌ CO2 + phosphatidylethanolamine dihexadec 9enoyl  (cytosol)
   Genes: fig|266.10.peg.4828

1142. D myo Inositol 3 4 bisphosphate 4 phosphohydrolase (Prxn03035[c0])
   H2O + Inositol 3 4 bisphosphate ⇌ 2 H plus + Phosphate + Inositol 3 phosphate  (cytosol)
   Genes: fig|266.10.peg.5079

1143. R08186 (Prxn11721[c0])
   H2O + Icosenoyl CoA ⇌ 2 H plus + CoA + Icosenoic acid  (cytosol)
   Genes: fig|266.10.peg.2615

1144. R08210 (Prxn08352[c0])
   H plus + NADH + 1 Hydroxy 2 methyl 2 butenyl 4 diphosphate → H2O + NAD + DMAPP  (cytosol)
   Genes: fig|266.10.peg.3220

1145. GPPSYN RXN (Prxn01213[c0])
   DMAPP + Isopentenyldiphosphate → PPi + H plus + Geranyldiphosphate  (cytosol)
   Genes: unknown gene and fig|266.10.peg.1348 and unknown genes

1146. 4 fluorocatechol oxygen 1 2 oxidoreductase (Prxn07903[c0])
   O2 + 4 Fluorocatechol ⇌ 2 H plus + 3 Fluoro cis cis muconate  (cytosol)
   Genes: fig|266.10.peg.366

1147. Lysophospholipase L2 2 acylglycerophosphoglycerol n C18 0 (Prxn08850[c0])
   H2O + 2 Acyl sn glycero 3 phosphoglycerol octadecanoyl ⇌ H plus + Glycerophosphoglycerol + ocdca  (cytosol)
   Genes: fig|266.10.peg.1517

1148. ATP D ribose 5 phosphotransferase (Prxn00772[c0])
   ATP + D Ribose ⇌ H plus + ADP + ribose 5 phosphate  (cytosol)
   Genes: fig|266.10.peg.5087 or fig|266.10.peg.2976